Amino Acids (Histidine), PPP (Ribulose Monophosphate) in Methanothermobacter thermautotrophicus
Subsystem of Casini2022 - Methanothermobacter thermautotrophicus Z-245 (zoey-rw/soil_microbe_GEMs), a genome-scale metabolic model of Methanothermobacter thermautotrophicus. It holds 4 reactions and 4 genes.

1. Phi: 3-hexulose-6-phosphate isomerase, EC 5.3.1.27
   D-Fructose 6-phosphate <-> D-arabino-Hex-3-ulose 6-phosphate, hexulose 6-phosphate  (cytosol)
   Genes: hxlB [ISG36_07470] or hxlB [ISG36_01200]

2. fae-hps: Bifunctional enzyme Fae/Hps, EC 4.1.2.43
   D-arabino-Hex-3-ulose 6-phosphate, hexulose 6-phosphate <-> Formaldehyde, Methanal, Oxomethane + D-Ribulose 5-phosphate  (cytosol)
   Genes: ISG36_RS07190 [ISG36_07110]

3. RPIA: Ribose-5-phosphate isomerase, EC 5.3.1.6
   D-Ribulose 5-phosphate <-> Alpha-D-Ribose 5-phosphate  (cytosol)
   Genes: rpiA [ISG36_02840]

4. Prs: Ribose-phosphate pyrophosphokinase, EC 2.7.6.1
   ATP + Alpha-D-Ribose 5-phosphate -> AMP + Intracellular proton, H+_c + 5-Phospho-alpha-D-ribose 1-diphosphate  (cytosol)
   Genes: ISG36_RS03805 [ISG36_03735]